One subsystem of Automatically generated from KEGG database (eljungqvist/eciGEL), a genome-scale metabolic model of an organism or community that the file does not name: 10 reactions and 8 genes.

reaction | equation | compartment | EC | gene rule | PMID
geranoyl-CoA:carbon-dioxide ligase (ADP-forming) | ATP + HCO3- + Geranoyl-CoA → ADP + Orthophosphate + H+ + 3-(4-Methylpent-3-en-1-yl)pent-2-enedioyl-CoA | cytosol | 6.4.1.5 | IB49_18380 or IB49_18360 | -
geranial:NAD+ oxidoreductase | H2O + NAD+ + Geranial → NADH + 2 H+ + Geranic acid | cytosol | 1.2.1.86 | IB49_05715 | -
7-methyl-3-oxo-6-octenoyl-CoA:acetyl-CoA C-acyltransferase | CoA + 7-Methyl-3-oxo-6-octenoyl-CoA → Acetyl-CoA + 5-Methylhex-4-enoyl-CoA | cytosol | 2.3.1.16 | IB49_07135 or IB49_05740 | -
3-hydroxy-5-methylhex-4-enoyl-CoA hydro-lyase | H2O + (2E)-5-Methylhexa-2,4-dienoyl-CoA ⇌ 3-Hydroxy-5-methylhex-4-enoyl-CoA | cytosol | 4.2.1.17 | IB49_09530 or IB49_05315 | -
3-hydroxy-5-methylhex-4-enoyl-CoA:NAD+ oxidoreductase | NAD+ + 3-Hydroxy-5-methylhex-4-enoyl-CoA ⇌ NADH + H+ + 5-Methyl-3-oxo-4-hexenoyl-CoA | cytosol | 1.1.1.35 | IB49_09530 | -
3-methylcrotonyl-CoA:acetyl-CoA C-acyltransferase | CoA + 5-Methyl-3-oxo-4-hexenoyl-CoA → Acetyl-CoA + 3-Methylcrotonyl-CoA | cytosol | 2.3.1.16 | IB49_07135 or IB49_05740 | -
alcohol dehydrogenase [NAD(P)+] | NAD+ + beta-Citronellol ⇌ NADH + H+ + (R)-(+)-Citronellal | cytosol | 1.1.1.- | IB49_15495 | -
rxn07876 | H2O + NAD+ + (R)-(+)-Citronellal → NADH + H+ + Citronellate | cytosol | 1.2.1.- | IB49_15495 | -
alcohol dehydrogenase [NAD(P)+] | NAD+ + (-)-Citronellol ⇌ NADH + H+ + (S)-(-)-Citronellal | cytosol | 1.1.1.- | IB49_15495 | -
rxn07885 | H2O + NAD+ + (S)-(-)-Citronellal → NADH + H+ + Citronellate | cytosol | 1.2.1.- | IB49_15495 | -

Subsystem: Geraniol degradation